Folate biosynthesis in an organism or community that the file does not name
Subsystem of SRR9205717.asm1 (Gibbons-Lab/2021_microbiome_course_data), a genome-scale metabolic model of an organism or community that the file does not name. It holds 6 reactions and 4 genes.
The model file names no subsystems; reactions are grouped by the subsystem or pathway that their identifiers have in BiGG, VMH, KEGG or MetaCyc, so a group may be only a fragment of its pathway.

1. DACL
   4-aminobenzoate-glutamate + H2O + H+ <-> 4-Aminobenzoate + D-Glutamate  (cytosol)

2. Dihydropteroate synthase
   2 Amino 4 hydroxy 6 hydroxymethyl 7 8 dihydropteridine + 4-Aminobenzoate -> Dihydropteroate + H2O  (cytosol)
   Genes: k141_65_294
   MetaNetX MNXR142732

3. Dihydrofolate:NAD+ oxidoreductase, EC 1.5.1.3
   Folate + H+ + Nicotinamide adenine dinucleotide - reduced -> 7,8-Dihydrofolate + Nicotinamide adenine dinucleotide  (cytosol)
   Genes: k141_40_105
   KEGG R02235; MetaNetX MNXR97399

4. Dihydroneopterin aldolase
   Dihydroneopterin -> 2 Amino 4 hydroxy 6 hydroxymethyl 7 8 dihydropteridine + Glycolaldehyde  (cytosol)
   Genes: k141_101_176 or k141_119_115
   MetaNetX MNXR138235

5. 5,6,7,8-Tetrahydrofolate:NAD+ oxidoreductase, EC 1.5.1.3
   Folate + 2 H+ + 2 Nicotinamide adenine dinucleotide - reduced -> 2 Nicotinamide adenine dinucleotide + 5,6,7,8-Tetrahydrofolate  (cytosol)
   Genes: k141_40_105
   KEGG R00937; MetaNetX MNXR104809

6. 5,6,7,8-Tetrahydrofolate:NADP+ oxidoreductase, EC 1.5.1.3
   Folate + 2 H+ + 2 Nicotinamide adenine dinucleotide phosphate - reduced -> 2 Nicotinamide adenine dinucleotide phosphate + 5,6,7,8-Tetrahydrofolate  (cytosol)
   Genes: k141_40_105
   KEGG R00940; MetaNetX MNXR104810

Genes: k141_40_105, k141_101_176, k141_119_115, k141_65_294